One subsystem of SRR9205541.asm1 (Gibbons-Lab/2021_microbiome_course_data), a genome-scale metabolic model of an organism or community that the file does not name: 16 reactions and 21 genes.
The model file names no subsystems; reactions are grouped by the subsystem or pathway that their identifiers have in BiGG, VMH, KEGG or MetaCyc, so a group may be only a fragment of its pathway.

- L-Aspartate + ATP <=> 4-Phospho-L-aspartate + ADP in the cytosol. Aspartate kinase (EC 2.7.2.4), encoded by k141_60_330 or k141_65_128.
- L-Aspartate 4-semialdehyde + NADP+ + Phosphate <=> 4-Phospho-L-aspartate + H+ + NADPH in the cytosol. Aspartate-semialdehyde dehydrogenase (EC 1.2.1.11), encoded by k141_60_341.
- L-Allo-threonine + NADP+ <=> L-2-Amino-3-oxobutanoate + H+ + NADPH in the cytosol. L-allo-threonine dehydrogenase (EC 1.1.1.381), encoded by k141_30_213.
- L-Homoserine + NADP+ <=> L-Aspartate 4-semialdehyde + H+ + NADPH in the cytosol. Homoserine dehydrogenase (NADPH) (EC 1.1.1.3), encoded by k141_60_330 or k141_65_128.
- L-Aspartate 4-semialdehyde + Pyruvate => 2,3-Dihydrodipicolinate + 2 H2O + H+ in the cytosol. Dihydrodipicolinate synthase, encoded by k141_48_56.
- 2,3-Dihydrodipicolinate + H+ + NADPH => NADP+ + 2,3,4,5-Tetrahydrodipicolinate in the cytosol. Dihydrodipicolinate reductase (NADPH) (EC 1.3.1.26), encoded by k141_65_177.
- H2O + Succinyl-CoA + 2,3,4,5-Tetrahydrodipicolinate => CoA + N-Succinyl-2-L-amino-6-oxoheptanedioate in the cytosol. Tetrahydrodipicolinate succinylase (EC 2.3.1.117), encoded by k141_13_18 or k141_60_328.
- 2-Oxoglutarate + N-Succinyl-LL-2,6-diaminoheptanedioate <=> L-Glutamate + N-Succinyl-2-L-amino-6-oxoheptanedioate in the cytosol. Succinyldiaminopimelate transaminase (EC 2.6.1.17), encoded by k141_13_40 or k141_29_30 or k141_30_131 or k141_60_54 or k141_65_160.
- ATP + L-Homoserine => ADP + H+ + O-Phospho-L-homoserine in the cytosol. Homoserine kinase (EC 2.7.1.39), encoded by k141_27_30.
- H2O + O-Phospho-L-homoserine => Phosphate + L-Threonine in the cytosol. Threonine synthase (EC 4.2.3.1), encoded by k141_13_11 or k141_27_29.
- L-Threonine => Acetaldehyde + Glycine in the cytosol. Threonine aldolase (EC 4.1.2.48, 4.1.2.5), encoded by k141_13_58.
- H2O + L-Threonine O-3-phosphate => Phosphate + L-Threonine in the periplasm. Phospho-L-threonine phosphatase (periplasmic) (EC 3.1.3), encoded by k141_4_4.
- H2O + N-Succinyl-LL-2,6-diaminoheptanedioate => LL-2,6-Diaminoheptanedioate + Succinate in the cytosol. Succinyl-diaminopimelate desuccinylase (EC 3.5.1.18), encoded by k141_65_20.
- LL-2,6-Diaminoheptanedioate <=> Meso-2,6-Diaminoheptanedioate in the cytosol. Diaminopimelate epimerase (EC 5.1.1.7), encoded by k141_52_23.
- Meso-2,6-Diaminoheptanedioate + H+ => CO2 + L-Lysine in the cytosol. Diaminopimelate decarboxylase (EC 4.1.1.20), encoded by k141_65_70.
- L-Allo-threonine => Acetaldehyde + Glycine in the cytosol. L-allo-Threonine Aldolase, encoded by k141_13_58.

Subsystem: Threonine and Lysine Metabolism